Sulfur cycle - Rhizobium etli bv. mimosae Mim1
KEGG pathway rel01320
Organism: Rhizobium etli bv. mimosae Mim1 (Prokaryotes > Bacteria > Alphaproteobacteria > Rhizobium)
Derived from the reference map by orthology, which does not show that the pathway is active here.
Class: Pathway map

Sulfur is one of the six most common chemical elements CHNOPS that constitute living organisms. This map shows a biogeochemical cycle of sulfur compounds and how different microorganisms are responsible for chemical transformations under different environments including atmospheric, hydrospheric and lithospheric environments. Details of chemical reactions and responsible enzymes are shown in map00920 for Sulfur metabolism. Here chemical transformations are represented by KEGG modules, including sulfur reduction from elemental sulfur to hydrogen sulfide by sulfur-reducing bacteria and archaea, sulfide oxidation from hydrogen sulfide to elemental sulfur by sulfur-oxidizing phototrophs, sulfur oxidataion from thiosulfate to sulfate by sulfur-oxidizing chemotrophs, dissimilatory sulfate reduction by sulfate-reducing bacteria and archaea, and assimilatory sulfate reduction by both prokaryotes and eukaryotes excluding animals.

Assimilatory sulfate reduction, sulfate => H2S (module M00176, partly present)
Step 1: Sulfate => Adenylyl sulfate. ATP + Sulfate <=> Diphosphate + Adenylyl sulfate (R00529, EC 2.7.7.4). Catalysed by bifunctional enzyme CysN/CysC: nodQ (REMIM1_PE00341); sulfate adenylyltransferase subunit 1: cysN (REMIM1_CH01131); sulfate adenylyltransferase subunit 2: cysD (REMIM1_CH01132), nodP (REMIM1_PE00342).
Step 2: Adenylyl sulfate => 3'-Phosphoadenylyl sulfate. ATP + Adenylyl sulfate <=> ADP + 3'-Phosphoadenylyl sulfate (R00509, EC 2.7.1.25). Catalysed by bifunctional enzyme CysN/CysC: nodQ.
Step 3: 3'-Phosphoadenylyl sulfate => Sulfite. Thioredoxin + 3'-Phosphoadenylyl sulfate <=> Thioredoxin disulfide + Sulfite + Adenosine 3',5'-bisphosphate (R02021, EC 1.8.4.8). Catalysed by phosphoadenosine phosphosulfate reductase: cysH (REMIM1_CH01133).
Step 4: Sulfite => Hydrogen sulfide. Hydrogen sulfide + 3 NADP+ + 3 H2O <=> Sulfite + 3 NADPH + 3 H+ (R00858, EC 1.8.1.2). Catalysed by sulfite reductase (NADPH) hemoprotein beta-component: REMIM1_CH02019.

Further reactions
- Hydrogen sulfide => L-Cysteine. O-Acetyl-L-serine + Hydrogen sulfide <=> L-Cysteine + Acetate (R00897, EC 2.5.1.47). Catalysed by cysteine synthase: cysK (REMIM1_CH00328), cysB (REMIM1_CH01819).

Modules complete in this genome
- Cysteine biosynthesis, serine => cysteine (M00021)
